Pathway: Carbon metabolism - Phodopus roborovskii (desert hamster)
KEGG pathway prob01200
Organism: Phodopus roborovskii (desert hamster) (Eukaryotes > Animals > Mammals > Rodents)
Projected from a reference pathway through KEGG orthologs, so not all of it need apply to this organism.
Class: Pathway map

[Pentose phosphate pathway (Pentose phosphate cycle) (module M00004, complete in this genome)]
Step 1: beta-D-Glucose 6-phosphate => D-Glucono-1,5-lactone 6-phosphate. beta-D-Glucose 6-phosphate + NADP+ <=> D-Glucono-1,5-lactone 6-phosphate + NADPH + H+ (R02736, EC 1.1.1.363, 1.1.1.49). Catalysed by glucose-6-phosphate 1-dehydrogenase: 127216439, G6pd (127217357); hexose-6-phosphate dehydrogenase: H6pd (127213403). Alternatively: beta-D-Glucose 6-phosphate + NAD+ <=> D-Glucono-1,5-lactone 6-phosphate + NADH + H+ (R10907, EC 1.1.1.363). Catalysed by glucose-6-phosphate 1-dehydrogenase: 127216439, G6pd.
Step 2: D-Glucono-1,5-lactone 6-phosphate => 6-Phospho-D-gluconate. D-Glucono-1,5-lactone 6-phosphate + H2O <=> 6-Phospho-D-gluconate (R02035, EC 3.1.1.31). Catalysed by 6-phosphogluconolactonase: Pgls (127217229); hexose-6-phosphate dehydrogenase: H6pd.
Step 3: 6-Phospho-D-gluconate => D-Ribulose 5-phosphate. 6-Phospho-D-gluconate + NADP+ <=> D-Ribulose 5-phosphate + CO2 + NADPH + H+ (R01528, EC 1.1.1.44). Catalysed by 6-phosphogluconate dehydrogenase: Pgd (127213549). Alternatively: 6-Phospho-D-gluconate + NAD+ <=> D-Ribulose 5-phosphate + CO2 + NADH + H+ (R10221, EC 1.1.1.343). Catalysed by 6-phosphogluconate dehydrogenase: Pgd.
Step 4: D-Ribulose 5-phosphate <=> D-Xylulose 5-phosphate (R01529, EC 5.1.3.1). Catalysed by ribulose-phosphate 3-epimerase: Rpe (127226396).
Step 5: From the product of step 3: D-Ribulose 5-phosphate <=> D-Ribose 5-phosphate. D-Ribose 5-phosphate <=> D-Ribulose 5-phosphate (R01056, EC 5.3.1.6). Catalysed by ribose 5-phosphate isomerase A: 127235735.
Step 6: D-Ribose 5-phosphate + D-Xylulose 5-phosphate <=> Sedoheptulose 7-phosphate + D-Glyceraldehyde 3-phosphate. Sedoheptulose 7-phosphate + D-Glyceraldehyde 3-phosphate <=> D-Ribose 5-phosphate + D-Xylulose 5-phosphate (R01641, EC 2.2.1.1). Catalysed by transketolase: Tktl2 (127220466), Tkt (127236863).
Step 7: Sedoheptulose 7-phosphate + D-Glyceraldehyde 3-phosphate <=> D-Erythrose 4-phosphate + D-Fructose 6-phosphate (R08575, EC 2.2.1.2). Catalysed by transaldolase: Taldo1 (127228546).
Step 8: D-Erythrose 4-phosphate + D-Xylulose 5-phosphate <=> D-Fructose 6-phosphate + D-Glyceraldehyde 3-phosphate. D-Fructose 6-phosphate + D-Glyceraldehyde 3-phosphate <=> D-Erythrose 4-phosphate + D-Xylulose 5-phosphate (R01067, EC 2.2.1.1). Catalysed by transketolase: Tktl2, Tkt.
Step 9: D-Fructose 6-phosphate <=> alpha-D-Glucose 6-phosphate. alpha-D-Glucose 6-phosphate <=> D-Fructose 6-phosphate (R13199, EC 5.3.1.9). Catalysed by glucose-6-phosphate isomerase: Gpi (127238636).
Step 10: alpha-D-Glucose 6-phosphate <=> beta-D-Glucose 6-phosphate (R02739, EC 5.3.1.9). Catalysed by glucose-6-phosphate isomerase: Gpi.

[Glycolysis (Embden-Meyerhof pathway), glucose => pyruvate (module M00001, complete in this genome)]
Step 1: alpha-D-Glucose => alpha-D-Glucose 6-phosphate. ATP + alpha-D-Glucose <=> ADP + alpha-D-Glucose 6-phosphate (R01786, EC 2.7.1.1, 2.7.1.2). Catalysed by hexokinase: Hk1 (127224002), Hkdc1 (127224033), Hk3 (127229204), Hk2 (127235467); glucokinase: Gck (127233921). Alternatively: alpha-D-Glucose + ADP <=> alpha-D-Glucose 6-phosphate + AMP (R09085, EC 2.7.1.147). Catalysed by ADP-dependent glucokinase: Adpgk (127231827).
Step 2: alpha-D-Glucose 6-phosphate <=> D-Fructose 6-phosphate. Reaction R13199 (Gpi), as in step 9 of module M00004.
Step 3: D-Fructose 6-phosphate => D-Fructose 1,6-bisphosphate. ATP + D-Fructose 6-phosphate <=> ADP + D-Fructose 1,6-bisphosphate (R00756, EC 2.7.1.11). Catalysed by 6-phosphofructokinase 1: Pfkl (127224156), Pfkm (127226018), Pfkp (127229794).
Step 4: D-Fructose 1,6-bisphosphate <=> Glycerone phosphate + D-Glyceraldehyde 3-phosphate (R01068, EC 4.1.2.13). Catalysed by fructose-bisphosphate aldolase, class I: Aldoc (127218846), Aldob (127224687), 127225714, Aldoa (127228347), 127230600.
Step 5: Glycerone phosphate <=> D-Glyceraldehyde 3-phosphate. D-Glyceraldehyde 3-phosphate <=> Glycerone phosphate (R01015, EC 5.3.1.1). Catalysed by triosephosphate isomerase (TIM): Tpi1 (127213048).
Step 6: D-Glyceraldehyde 3-phosphate <=> 3-Phospho-D-glyceroyl phosphate. D-Glyceraldehyde 3-phosphate + Orthophosphate + NAD+ <=> 3-Phospho-D-glyceroyl phosphate + NADH + H+ (R01061, EC 1.2.1.12). Catalysed by glyceraldehyde 3-phosphate dehydrogenase (phosphorylating): Gapdh (127212843), 127216177, 127220683, 127221260, 127223390, 127226837, 127227226, 127229399, 127230583, 127232928, 127235653.
Step 7: 3-Phospho-D-glyceroyl phosphate <=> 3-Phospho-D-glycerate. ATP + 3-Phospho-D-glycerate <=> ADP + 3-Phospho-D-glyceroyl phosphate (R01512, EC 2.7.2.3). Catalysed by phosphoglycerate kinase: Pgk1 (127217668), Pgk2 (127236750), 127238534.
Step 8: 3-Phospho-D-glycerate <=> 2-Phospho-D-glycerate. 2-Phospho-D-glycerate <=> 3-Phospho-D-glycerate (R01518, EC 5.4.2.11). Catalysed by 2,3-bisphosphoglycerate-dependent phosphoglycerate mutase: Pgam1 (127233316), Pgam2 (127233974), 127237556, 127238064.
Step 9: 2-Phospho-D-glycerate <=> Phosphoenolpyruvate. 2-Phospho-D-glycerate <=> Phosphoenolpyruvate + H2O (R00658, EC 4.2.1.11). Catalysed by enolase 1/2/3: Eno2 (127213041), Eno1 (127213410), 127217647, Eno3 (127218992), 127219170, 127222855, 127230139; enolase 4: Eno4 (127233350).
Step 10: Phosphoenolpyruvate => Pyruvate. ATP + Pyruvate <=> ADP + Phosphoenolpyruvate (R00200, EC 2.7.1.40). Catalysed by pyruvate kinase: 127234367; pyruvate kinase isozymes R/L: Pklr (127232814).

[Citrate cycle (TCA cycle, Krebs cycle) (module M00009, complete in this genome)]
Step 1: Acetyl-CoA + Oxaloacetate <=> Citrate. Citrate + CoA <=> Acetyl-CoA + H2O + Oxaloacetate (R00351, EC 2.3.3.1). Catalysed by citrate synthase: Cs (127215633).
Step 2: Citrate => Isocitrate. Citrate <=> cis-Aconitate + H2O (R01325, EC 4.2.1.3). Catalysed by aconitate hydratase: Aco1 (127224501), Aco2 (127225835). Then: Isocitrate <=> cis-Aconitate + H2O (R01900, EC 4.2.1.3). Catalysed by aconitate hydratase: Aco1, Aco2. Alternatively: Citrate <=> Isocitrate (R01324, EC 4.2.1.3). Catalysed by aconitate hydratase: Aco1, Aco2.
Step 3: Isocitrate => 2-Oxoglutarate. Isocitrate + NADP+ <=> Oxalosuccinate + NADPH + H+ (R01899, EC 1.1.1.42). Catalysed by isocitrate dehydrogenase: Idh1 (127226387), Idh2 (127238160). Then: Oxalosuccinate <=> 2-Oxoglutarate + CO2 (R00268, EC 1.1.1.42). Catalysed by isocitrate dehydrogenase: Idh1, Idh2. Alternatively: Isocitrate + NADP+ <=> 2-Oxoglutarate + CO2 + NADPH + H+ (R00267, EC 1.1.1.42). Catalysed by isocitrate dehydrogenase: Idh1, Idh2. Alternatively: Isocitrate + NAD+ <=> 2-Oxoglutarate + CO2 + NADH + H+ (R00709, EC 1.1.1.41). Catalysed by isocitrate dehydrogenase (NAD+): Idh3g (127217342), Idh3b (127221451), Idh3a (127231760).
Step 4: 2-Oxoglutarate + Enzyme N6-(lipoyl)lysine => [Dihydrolipoyllysine-residue succinyltransferase] S-succinyldihydrolipoyllysine. 2-Oxoglutarate + Thiamin diphosphate <=> 3-Carboxy-1-hydroxypropyl-ThPP + CO2 (R00621, EC 1.2.4.2). Catalysed by 2-oxoglutarate dehydrogenase E1 component: Ogdh (127233877), Ogdhl (127235296). Then: 3-Carboxy-1-hydroxypropyl-ThPP + Enzyme N6-(lipoyl)lysine <=> [Dihydrolipoyllysine-residue succinyltransferase] S-succinyldihydrolipoyllysine + Thiamin diphosphate (R03316, EC 1.2.4.2). Catalysed by 2-oxoglutarate dehydrogenase E1 component: Ogdh, Ogdhl. Alternatively: 2-Oxoglutarate + Enzyme N6-(lipoyl)lysine <=> [Dihydrolipoyllysine-residue succinyltransferase] S-succinyldihydrolipoyllysine + CO2 (R01700, EC 1.2.4.2). Catalysed by 2-oxoglutarate dehydrogenase E1 component: Ogdh, Ogdhl.
Step 5: [Dihydrolipoyllysine-residue succinyltransferase] S-succinyldihydrolipoyllysine => Succinyl-CoA + Enzyme N6-(dihydrolipoyl)lysine. Succinyl-CoA + Enzyme N6-(dihydrolipoyl)lysine <=> CoA + [Dihydrolipoyllysine-residue succinyltransferase] S-succinyldihydrolipoyllysine (R02570, EC 2.3.1.61). Catalysed by 2-oxoglutarate dehydrogenase E2 component (dihydrolipoamide succinyltransferase): Dlst (127230982).
Step 6: Enzyme N6-(dihydrolipoyl)lysine => Enzyme N6-(lipoyl)lysine. Enzyme N6-(dihydrolipoyl)lysine + NAD+ <=> Enzyme N6-(lipoyl)lysine + NADH + H+ (R07618, EC 1.8.1.4). Catalysed by dihydrolipoyl dehydrogenase: Dld (127214862).
Step 7: Succinyl-CoA <=> Succinate. GTP + Succinate + CoA <=> GDP + Orthophosphate + Succinyl-CoA (R00432, EC 6.2.1.4). Catalysed by succinyl-CoA synthetase alpha subunit: Suclg1 (127235591); succinyl-CoA synthetase beta subunit: Sucla2 (127230184), Suclg2 (127235945). Alternatively: ITP + Succinate + CoA <=> IDP + Orthophosphate + Succinyl-CoA (R00727, EC 6.2.1.4). Catalysed by succinyl-CoA synthetase alpha subunit: Suclg1; succinyl-CoA synthetase beta subunit: Sucla2, Suclg2.
Step 8: Succinate <=> Fumarate. Quinone + Succinate <=> Hydroquinone + Fumarate (R02164, EC 1.3.5.1). Catalysed by succinate dehydrogenase (ubiquinone) flavoprotein subunit: Sdha (127220879); succinate dehydrogenase (ubiquinone) iron-sulfur subunit: Sdhb (127213191), 127214858, 127234957; succinate dehydrogenase (ubiquinone) cytochrome b560 subunit: Sdhc (127223562); succinate dehydrogenase (ubiquinone) membrane anchor subunit: 127222110, Sdhd (127231714).
Step 9: Fumarate <=> (S)-Malate. (S)-Malate <=> Fumarate + H2O (R01082, EC 4.2.1.2). Catalysed by fumarate hydratase, class II: Fh (127223655).
Step 10: (S)-Malate <=> Oxaloacetate. (S)-Malate + NAD+ <=> Oxaloacetate + NADH + H+ (R00342, EC 1.1.1.37). Catalysed by malate dehydrogenase: Mdh1 (127233968); malate dehydrogenase: Mdh2 (127236960).

[Glycine cleavage system (module M00621, complete in this genome)]
Step 1: Glycine + Lipoylprotein <=> [Protein]-S8-aminomethyldihydrolipoyllysine + CO2 (R03425, EC 1.4.4.2). Catalysed by glycine cleavage system P protein (glycine dehydrogenase): Gldc (127233373).
Step 2: [Protein]-S8-aminomethyldihydrolipoyllysine + Tetrahydrofolate <=> Dihydrolipoylprotein + 5,10-Methylenetetrahydrofolate + Ammonia (R04125, EC 2.1.2.10). Catalysed by glycine cleavage system T protein (aminomethyltransferase): Amt (127236617).
Step 3: Dihydrolipoylprotein => Lipoylprotein. Dihydrolipoylprotein + NAD+ <=> Lipoylprotein + NADH + H+ (R03815, EC 1.8.1.4). Catalysed by dihydrolipoyl dehydrogenase: Dld.
Step 4: From the substrate of step 2: Glycine + Tetrahydrofolate => Ammonia + 5,10-Methylenetetrahydrofolate. Glycine + Tetrahydrofolate + NAD+ <=> 5,10-Methylenetetrahydrofolate + Ammonia + CO2 + NADH + H+ (R01221, EC 1.4.1.27). Catalysed by glycine cleavage system P protein (glycine dehydrogenase): Gldc; dihydrolipoyl dehydrogenase: Dld; glycine cleavage system T protein (aminomethyltransferase): Amt; glycine cleavage system H protein: Gcsh (127234663).

[Serine biosynthesis, glycerate-3P => serine (module M00020, complete in this genome)]
Step 1: 3-Phospho-D-glycerate => 3-Phosphonooxypyruvate. 3-Phospho-D-glycerate + NAD+ <=> 3-Phosphonooxypyruvate + NADH + H+ (R01513, EC 1.1.1.95). Catalysed by D-3-phosphoglycerate dehydrogenase / 2-oxoglutarate reductase: Phgdh (127232687).
Step 2: 3-Phosphonooxypyruvate => O-Phospho-L-serine. O-Phospho-L-serine + 2-Oxoglutarate <=> 3-Phosphonooxypyruvate + L-Glutamate (R04173, EC 2.6.1.52). Catalysed by phosphoserine aminotransferase: Psat1 (127228918).
Step 3: O-Phospho-L-serine => L-Serine. O-Phospho-L-serine + H2O <=> L-Serine + Orthophosphate (R00582, EC 3.1.3.3). Catalysed by phosphoserine phosphatase: Psph (127237035).

[Propanoyl-CoA metabolism, propanoyl-CoA => succinyl-CoA (module M00741, complete in this genome)]
Step 1: Propanoyl-CoA => (S)-Methylmalonyl-CoA. ATP + Propanoyl-CoA + HCO3- <=> ADP + Orthophosphate + (S)-Methylmalonyl-CoA (R01859, EC 6.4.1.3). Catalysed by propionyl-CoA carboxylase alpha subunit: Pcca (127230086); propionyl-CoA carboxylase beta subunit: Pccb (127237878).
Step 2: (S)-Methylmalonyl-CoA => (R)-Methylmalonyl-CoA. (R)-Methylmalonyl-CoA <=> (S)-Methylmalonyl-CoA (R02765, EC 5.1.99.1). Catalysed by methylmalonyl-CoA/ethylmalonyl-CoA epimerase: Mcee (127238017).
Step 3: (R)-Methylmalonyl-CoA <=> Succinyl-CoA (R00833, EC 5.4.99.2). Catalysed by methylmalonyl-CoA mutase: Mmut (127236533).

[Reductive pentose phosphate cycle (Calvin cycle) (module M00165, partly present)]
Step 1: CO2 + D-Ribulose 1,5-bisphosphate => 3-Phospho-D-glycerate. Reaction R00024. No gene is listed for this step.
Step 2: 3-Phospho-D-glycerate <=> 3-Phospho-D-glyceroyl phosphate. Reaction R01512 (Pgk1, Pgk2, 127238534), as in step 7 of module M00001.
Step 3: 3-Phospho-D-glyceroyl phosphate <=> D-Glyceraldehyde 3-phosphate. Reaction R01061 (Gapdh, 127216177, 127220683, 127221260, 127223390, 127226837, 127227226, 127229399, 127230583, 127232928, 127235653), as in step 6 of module M00001.
Step 4: D-Glyceraldehyde 3-phosphate <=> Glycerone phosphate. Reaction R01015 (Tpi1), as in step 5 of module M00001.
Step 5: D-Glyceraldehyde 3-phosphate + Glycerone phosphate <=> D-Fructose 1,6-bisphosphate. Reaction R01068 (Aldoc, Aldob, 127225714, Aldoa, 127230600), as in step 4 of module M00001.
Step 6: D-Fructose 1,6-bisphosphate => D-Fructose 6-phosphate. D-Fructose 1,6-bisphosphate + H2O <=> D-Fructose 6-phosphate + Orthophosphate (R00762, EC 3.1.3.11). Catalysed by fructose-1,6-bisphosphatase I: Fbp2 (127229132), Fbp1 (127229133).
Step 7: D-Fructose 6-phosphate + D-Glyceraldehyde 3-phosphate <=> D-Erythrose 4-phosphate + D-Xylulose 5-phosphate. Reaction R01067 (Tktl2, Tkt), as in step 8 of module M00004.
Step 8: D-Erythrose 4-phosphate + Glycerone phosphate => Sedoheptulose 1,7-bisphosphate. Sedoheptulose 1,7-bisphosphate <=> Glycerone phosphate + D-Erythrose 4-phosphate (R01829, EC 4.1.2.13). Catalysed by fructose-bisphosphate aldolase, class I: Aldoc, Aldob, 127225714, Aldoa, 127230600.
Step 9: From the product of step 7: D-Erythrose 4-phosphate + D-Fructose 6-phosphate <=> Sedoheptulose 7-phosphate + D-Glyceraldehyde 3-phosphate. Reaction R08575 (Taldo1), as in step 7 of module M00004.
Step 10: From the product of step 8: Sedoheptulose 1,7-bisphosphate => Sedoheptulose 7-phosphate. Reaction R01845. No gene is listed for this step.
Step 11: Sedoheptulose 7-phosphate + D-Glyceraldehyde 3-phosphate <=> D-Ribose 5-phosphate + D-Xylulose 5-phosphate. Reaction R01641 (Tktl2, Tkt), as in step 6 of module M00004.
Step 12: D-Ribose 5-phosphate <=> D-Ribulose 5-phosphate. Reaction R01056 (127235735), as in step 5 of module M00004.
Step 13: From the product of step 11: D-Xylulose 5-phosphate <=> D-Ribulose 5-phosphate. Reaction R01529 (Rpe), as in step 4 of module M00004.
Step 14: D-Ribulose 5-phosphate => D-Ribulose 1,5-bisphosphate. Reaction R01523. No gene is listed for this step.

[Photorespiration (module M00532, partly present)]
Step 1: D-Ribulose 1,5-bisphosphate => 2-Phosphoglycolate + 3-Phospho-D-glycerate. Reaction R03140. No gene is listed for this step.
Step 2: 2-Phosphoglycolate => Glycolate. 2-Phosphoglycolate + H2O <=> Glycolate + Orthophosphate (R01334, EC 3.1.3.18). Catalysed by phosphoglycolate phosphatase: Pgp (127219562).
Step 3: Glycolate + Oxygen <=> Glyoxylate + Hydrogen peroxide (R00475, EC 1.1.3.15). Catalysed by (S)-2-hydroxy-acid oxidase: Hao1 (127221394), Hao2 (127232872).
Step 4: Hydrogen peroxide => Oxygen. 2 Hydrogen peroxide <=> Oxygen + 2 H2O (R00009, EC 1.11.1.6). Catalysed by catalase: Cat (127222174).
Step 5: From the product of step 3: Glyoxylate + L-Glutamate => 2-Oxoglutarate + Glycine. Glycine + 2-Oxoglutarate <=> Glyoxylate + L-Glutamate (R00372, EC 2.6.1.44). Catalysed by alanine-glyoxylate transaminase / (R)-3-amino-2-methylpropionate-pyruvate transaminase: Agxt2 (127220642); alanine-glyoxylate transaminase / serine-glyoxylate transaminase / serine-pyruvate transaminase: Agxt (127226633).
- Alternative to step 5: Glyoxylate => Glycine. L-Alanine + Glyoxylate <=> Pyruvate + Glycine (R00369, EC 2.6.1.44). Catalysed by alanine-glyoxylate transaminase / (R)-3-amino-2-methylpropionate-pyruvate transaminase: Agxt2; alanine-glyoxylate transaminase / serine-glyoxylate transaminase / serine-pyruvate transaminase: Agxt.
Step 6: Glycine => L-Serine. 5,10-Methylenetetrahydrofolate + Glycine + H2O <=> Tetrahydrofolate + L-Serine (R00945, EC 2.1.2.1). Catalysed by glycine hydroxymethyltransferase: Shmt2 (127215661), Shmt1 (127219185).
Step 7: L-Serine + Glyoxylate <=> Hydroxypyruvate + Glycine (R00588, EC 2.6.1.45). Catalysed by alanine-glyoxylate transaminase / serine-glyoxylate transaminase / serine-pyruvate transaminase: Agxt.
Step 8: Hydroxypyruvate => D-Glycerate. Reaction R01388 or R01392. No gene is listed for this step.
Step 9: D-Glycerate => 3-Phospho-D-glycerate. Reaction R01514. No gene is listed for this step.
Step 10: From the product of step 7: Glycine => Ammonia. Reaction R01221 (Gldc, Dld, Amt, Gcsh), as in step 4 of module M00621.

[Malonate semialdehyde pathway, propanoyl-CoA => acetyl-CoA (module M00013, partly present)]
Step 1: Propanoyl-CoA => Propenoyl-CoA. Electron-transferring flavoprotein + Propanoyl-CoA <=> Reduced electron-transferring flavoprotein + Propenoyl-CoA (R04432, EC 1.3.8.1). Catalysed by butyryl-CoA dehydrogenase: Acads (127215897). Alternatively: Propanoyl-CoA + Oxygen <=> Propenoyl-CoA + Hydrogen peroxide (R12356, EC 1.3.3.6). Catalysed by acyl-CoA oxidase: Acox1 (127219391), Acox3 (127233660).
Step 2: Propenoyl-CoA => 3-Hydroxypropionyl-CoA. 3-Hydroxypropionyl-CoA <=> Propenoyl-CoA + H2O (R03045, EC 4.2.1.17). Catalysed by enoyl-CoA hydratase: Echs1 (127228504).
Step 3: 3-Hydroxypropionyl-CoA => 3-Hydroxypropanoate. 3-Hydroxypropanoate + CoA <=> 3-Hydroxypropionyl-CoA + H2O (R03158, EC 3.1.2.4). Catalysed by 3-hydroxyisobutyryl-CoA hydrolase: Hibch (127226201).
Step 4: 3-Hydroxypropanoate => 3-Oxopropanoate. Reaction R01608. No gene is listed for this step.
Step 5: 3-Oxopropanoate => Acetyl-CoA. 3-Oxopropanoate + CoA + NAD+ <=> Acetyl-CoA + CO2 + NADH + H+ (R00705, EC 1.2.1.18, 1.2.1.27). Catalysed by malonate-semialdehyde dehydrogenase (acetylating) / methylmalonate-semialdehyde dehydrogenase: Aldh6a1 (127230970). Alternatively: 3-Oxopropanoate + CoA + NADP+ <=> Acetyl-CoA + CO2 + NADPH + H+ (R00706, EC 1.2.1.18). Catalysed by malonate-semialdehyde dehydrogenase (acetylating) / methylmalonate-semialdehyde dehydrogenase: Aldh6a1.

[C4-dicarboxylic acid cycle, NAD - malic enzyme type (module M00171, partly present)]
Step 1: Phosphoenolpyruvate => Oxaloacetate. Reaction R00345. No gene is listed for this step.
Step 2: Oxaloacetate <=> L-Aspartate. L-Aspartate + 2-Oxoglutarate <=> Oxaloacetate + L-Glutamate (R00355, EC 2.6.1.1). Catalysed by aspartate aminotransferase, cytoplasmic: Got1l1 (127220484), Got1 (127233283); aspartate aminotransferase, mitochondrial: Got2 (127234850).
Step 3: L-Aspartate <=> Oxaloacetate. Reaction R00355 (Got1l1, Got1, Got2), as in step 2 of module M00171.
Step 4: Oxaloacetate <=> (S)-Malate. Reaction R00342 (Mdh1, Mdh2), as in step 10 of module M00009.
Step 5: (S)-Malate <=> Pyruvate. (S)-Malate + NAD+ <=> Pyruvate + CO2 + NADH + H+ (R00214, EC 1.1.1.38). Catalysed by malate dehydrogenase (oxaloacetate-decarboxylating): Me2 (127234352).
Step 6: Pyruvate <=> L-Alanine. L-Alanine + 2-Oxoglutarate <=> Pyruvate + L-Glutamate (R00258, EC 2.6.1.2). Catalysed by alanine transaminase: Gpt (127225715), Gpt2 (127229932).
Step 7: L-Alanine <=> Pyruvate. Reaction R00258 (Gpt, Gpt2), as in step 6 of module M00171.
Step 8: Pyruvate => Phosphoenolpyruvate. Reaction R00206. No gene is listed for this step.

[Further reactions]
- Crotonoyl-CoA <=> (S)-3-Hydroxybutanoyl-CoA. (S)-3-Hydroxybutanoyl-CoA <=> Crotonoyl-CoA + H2O (R03026, EC 4.2.1.17). Catalysed by enoyl-CoA hydratase: Echs1.
- Acetoacetyl-CoA <=> Acetyl-CoA. 2 Acetyl-CoA <=> CoA + Acetoacetyl-CoA (R00238, EC 2.3.1.9). Catalysed by acetyl-CoA C-acetyltransferase: Acat1 (127231748), 127237731, 127237732.
- (2S)-Ethylmalonyl-CoA <=> (2R)-Ethylmalonyl-CoA (R09979, EC 5.1.99.1). Catalysed by methylmalonyl-CoA/ethylmalonyl-CoA epimerase: Mcee.
- Pyruvate => Oxaloacetate. ATP + Pyruvate + HCO3- <=> ADP + Orthophosphate + Oxaloacetate (R00344, EC 6.4.1.1). Catalysed by pyruvate carboxylase: Pc (127228651).
- D-Glycerate => 2-Phospho-D-glycerate. D-Glycerate + ATP <=> 2-Phospho-D-glycerate + ADP (R08572, EC 2.7.1.165). Catalysed by glycerate 2-kinase: Glyctk (127237394).
- Acetate => Acetyl-CoA. ATP + Acetate + CoA <=> AMP + Diphosphate + Acetyl-CoA (R00235, EC 6.2.1.1). Catalysed by acetyl-CoA synthetase: Acss2 (127228043), Acss1 (127228891).
- Glycerone => Glycerone phosphate. ATP + Glycerone <=> ADP + Glycerone phosphate (R01011, EC 2.7.1.29). Catalysed by triose/dihydroxyacetone kinase / FAD-AMP lyase (cyclizing): Tkfc (127228854).
- (S)-Malate <=> Pyruvate + CO2. (S)-Malate + NADP+ <=> Pyruvate + CO2 + NADPH + H+ (R00216, EC 1.1.1.40). Catalysed by malate dehydrogenase (oxaloacetate-decarboxylating)(NADP+): Me3 (127227882), Me1 (127238945).
- D-Ribose 5-phosphate <=> 5-Phospho-alpha-D-ribose 1-diphosphate. ATP + D-Ribose 5-phosphate <=> AMP + 5-Phospho-alpha-D-ribose 1-diphosphate (R01049, EC 2.7.6.1). Catalysed by ribose-phosphate pyrophosphokinase: Prps2 (127214472), Prps1l1 (127214962), Prps1 (127217150).
- 2-Oxoglutarate <=> L-Glutamate. L-Glutamate + NADP+ + H2O <=> 2-Oxoglutarate + Ammonia + NADPH + H+ (R00248, EC 1.4.1.3). Catalysed by glutamate dehydrogenase (NAD(P)+): Glud1 (127238311).
- Pyruvate => Acetyl-CoA. Pyruvate + CoA + NAD+ <=> Acetyl-CoA + CO2 + NADH + H+ (R00209, EC 1.2.1.104). Catalysed by pyruvate dehydrogenase E1 component subunit alpha: Pdha1 (127217899), 127229369; pyruvate dehydrogenase E1 component subunit beta: 127230144, Pdhb (127238207); dihydrolipoyl dehydrogenase: Dld; pyruvate dehydrogenase E2 component (dihydrolipoyllysine-residue acetyltransferase): Dlat (127231718).
- Butanoyl-CoA => Crotonoyl-CoA. Butanoyl-CoA + FAD <=> FADH2 + Crotonoyl-CoA (R01175, EC 1.3.3.6, 1.3.8.1). Catalysed by acyl-CoA oxidase: Acox1, Acox3; butyryl-CoA dehydrogenase: Acads.
- 2-Oxoglutarate => Succinyl-CoA. 2-Oxoglutarate + CoA + NAD+ <=> Succinyl-CoA + CO2 + NADH + H+ (R08549, EC 1.2.1.105). Catalysed by 2-oxoglutarate dehydrogenase E1 component: Ogdh, Ogdhl; dihydrolipoyl dehydrogenase: Dld; 2-oxoglutarate dehydrogenase E2 component (dihydrolipoamide succinyltransferase): Dlst.
- alpha-D-Glucose 6-phosphate <=> beta-D-Fructose 6-phosphate (R02740, EC 5.3.1.9). Catalysed by glucose-6-phosphate isomerase: Gpi.
- L-Serine => Ammonia + Pyruvate. L-Serine <=> Pyruvate + Ammonia (R00220, EC 4.3.1.17, 4.3.1.19). Catalysed by L-serine/L-threonine ammonia-lyase: Sdsl (127216027), Sds (127216028).
- Ammonia => Carbamoyl phosphate. 2 ATP + Ammonia + CO2 + H2O <=> 2 ADP + Orthophosphate + Carbamoyl phosphate (R00149, EC 6.3.4.16). Catalysed by carbamoyl-phosphate synthase (ammonia): Cps1 (127226400).
- D-Gluconic acid => 6-Phospho-D-gluconate. ATP + D-Gluconic acid <=> ADP + 6-Phospho-D-gluconate (R01737, EC 2.7.1.12). Catalysed by gluconokinase: Idnk (127229162).
- Formaldehyde => Formate. S-Formylglutathione + H2O <=> Formate + Glutathione (R00527, EC 3.1.2.12). Catalysed by S-formylglutathione hydrolase: Esd (127230182).
- Formaldehyde => Formate. S-(Hydroxymethyl)glutathione + NAD+ <=> S-Formylglutathione + NADH + H+ (R06983, EC 1.1.1.284). Catalysed by S-(hydroxymethyl)glutathione dehydrogenase / alcohol dehydrogenase: Adh5 (127222936).
- D-Glucono-1,5-lactone => D-Gluconic acid. D-Glucono-1,5-lactone + H2O <=> D-Gluconic acid (R01519, EC 3.1.1.17). Catalysed by gluconolactonase: Rgn (127234366).

[Modules complete in this genome]
- Serine biosynthesis, glycerate-3P => serine (M00020)
- Citrate cycle, first carbon oxidation, oxaloacetate => 2-oxoglutarate (M00010)
- Citrate cycle, second carbon oxidation, 2-oxoglutarate => oxaloacetate (M00011)
- Glycolysis, core module involving three-carbon compounds (M00002)
- Pentose phosphate pathway (Pentose phosphate cycle) (M00004)
- PRPP biosynthesis, ribose-5P => PRPP (M00005)
- Pentose phosphate pathway, oxidative phase, glucose-6P => ribulose-5P (M00006)
- Glycolysis (Embden-Meyerhof pathway), glucose => pyruvate (M00001)
- Pentose phosphate pathway, non-oxidative phase, fructose-6P => ribose-5P (M00007)
- Citrate cycle (TCA cycle, Krebs cycle) (M00009)
- Propanoyl-CoA metabolism, propanoyl-CoA => succinyl-CoA (M00741)
- Glycine cleavage system (M00621)
- Pyruvate oxidation, pyruvate => acetyl-CoA (M00307)
